742766.3 (emmamglass/ProbioticsAndWomensHealth): Nitrogen metabolism
Organism: Dysgonomonas gadei ATCC BAA-286
6 reactions and 20 genes.
The model file names no subsystems; reactions are grouped by the subsystem or pathway that their identifiers have in BiGG, VMH, KEGG or MetaCyc, so a group may be only a fragment of its pathway.
Gene identifiers with a prefix, such as dti:Desti_5484, appear to be sequence matches in KEGG and can belong to other species.

reaction | equation | compartment | EC | gene rule | PMID
reduced ferredoxin:dinitrogen oxidoreductase (ATP-hydrolysing) | N2 + 8 Reducedferredoxin + 16 H2O + 16 ATP ⇌ 8 Oxidizedferredoxin + H2 + 16 ADP + 16 Phosphate + 2 NH3 + 6 H+ | cytosol | 1.18.6.1 | dti:Desti_5484 or cthm:CFE_2293 or chd:Calhy_2140 or aps:CFPG_549 or aps:CFPG_548 or ppn:Palpr_1423 | -
ammonia:ferricytochrome-c oxidoreductase | 6 Cytochrome c3+ + 2 H2O + NH3 ⇌ Nitrite + 6 Cytochrome c2+ + 7 H+ | cytosol | 1.7.2.2 | toh:BCB71_09730 or bacc:BRDCF_p2154 or dak:DaAHT2_0048 or gle:CJD39_07565 | -
ethylnitronate:oxygen 2-oxidoreductase (nitrite-forming) | Ethylnitronate + O2 + H+ + FMNH2 ⇌ H2O + FMN + Acetaldehyde + Nitrite | cytosol | 1.13.12.16 | bao:BAMF_2926 or dys:G7050_11265 | -
ammonium-hydroxide:NADP+ oxidoreductase | 3 NADH + 4 H+ + Nitrite → NH4OH + H2O + 3 NAD | cytosol | 1.7.1.4 | tma:TM0754 or cad:Curi_c17840 or dal:Dalk_2354 | -
ATP:carbamate phosphotransferase | Carbamate + ATP ⇌ ADP + Carbamoylphosphate | cytosol | 2.7.2.2 | ald:GFH31_04875 or dys:G7050_01735 or dys:G7050_01740 or haxi:HAALTHF_04080n | -
Hydroxylamine Reductase (Nadh) | Hydroxylamine + NADH + 2 H+ → H2O + NAD + NH3 | cytosol | 1.7.1.10, 1.7.99.1 | dys:G7050_12360 | -

Genes: dti:Desti_5484, cthm:CFE_2293, chd:Calhy_2140, aps:CFPG_549, aps:CFPG_548, ppn:Palpr_1423, toh:BCB71_09730, bacc:BRDCF_p2154, dak:DaAHT2_0048, gle:CJD39_07565, ald:GFH31_04875, dys:G7050_01735, dys:G7050_01740, haxi:HAALTHF_04080n, bao:BAMF_2926, dys:G7050_11265, tma:TM0754, cad:Curi_c17840, dal:Dalk_2354, dys:G7050_12360